One subsystem of AGORA2 Bacillus altitudinis S 1, a genome-scale metabolic model of Bacillus altitudinis S 1, version 2.01: 144 reactions and 20 genes (part 1 of 2).

reaction | equation | compartment | EC | gene rule | PMID
2-methylpropionyl-ACPmalonyl-[acyl-carrier-protein] C-acyltransferase (decarboxylating) | 2-methylpropionyl-ACP,isobutyryl-ACP + proton + Malonyl-[acyl-carrier protein] => 4-methyl-3-oxo-pentanoyl-ACP + acyl carrier protein + Carbon dioxide | cytosol | 2.3.1.41 | (Bacillus_altitudinis_S_1__.RAST.CDS.3510 or Bacillus_altitudinis_S_1__.RAST.CDS.399) and Bacillus_altitudinis_S_1__.RAST.CDS.400 | -
4-methyl-3-oxo-pentanoyl-ACPNADP+ oxidoreductase | 4-methyl-3-oxo-pentanoyl-ACP + proton + Nicotinamide adenine dinucleotide phosphate - reduced <=> 4-methyl-3-hydroxy-pentanoyl-ACP + Nicotinamide adenine dinucleotide phosphate | cytosol | 1.1.1.100 | Bacillus_altitudinis_S_1__.RAST.CDS.704 or Bacillus_altitudinis_S_1__.RAST.CDS.2452 or Bacillus_altitudinis_S_1__.RAST.CDS.3354 or Bacillus_altitudinis_S_1__.RAST.CDS.3103 or Bacillus_altitudinis_S_1__.RAST.CDS.1548 or Bacillus_altitudinis_S_1__.RAST.CDS.3073 | -
3-methylbutanoyl-ACPmalonyl-[acyl-carrier-protein] C-acyltransferase (decarboxylating) | 3-methylbutanoyl-ACP,isovaleryl-ACP + proton + Malonyl-[acyl-carrier protein] => 5-methyl-3-oxo-hexanoyl-ACP + acyl carrier protein + Carbon dioxide | cytosol | 2.3.1.41 | (Bacillus_altitudinis_S_1__.RAST.CDS.3510 or Bacillus_altitudinis_S_1__.RAST.CDS.399) and Bacillus_altitudinis_S_1__.RAST.CDS.400 | -
5-methyl-3-oxo-hexanoyl-ACPNADP+ oxidoreductase | 5-methyl-3-oxo-hexanoyl-ACP + proton + Nicotinamide adenine dinucleotide phosphate - reduced <=> 5-methyl-3-hydroxy-hexanoyl-ACP + Nicotinamide adenine dinucleotide phosphate | cytosol | 1.1.1.100 | Bacillus_altitudinis_S_1__.RAST.CDS.2452 or Bacillus_altitudinis_S_1__.RAST.CDS.3354 or Bacillus_altitudinis_S_1__.RAST.CDS.704 or Bacillus_altitudinis_S_1__.RAST.CDS.3073 or Bacillus_altitudinis_S_1__.RAST.CDS.3103 or Bacillus_altitudinis_S_1__.RAST.CDS.1548 | -
5-methyl-3-hydroxy-hexanoyl-ACP hydro-lyase | 5-methyl-3-hydroxy-hexanoyl-ACP => 5-methyl-trans-hex-2-enoyl-ACP + Water | cytosol | 4.2.1.59 | - | -
5mthex2eACP[c][e]:nad[c]P+ oxidoreductase (A-specific) | 5-methyl-trans-hex-2-enoyl-ACP + proton + Nicotinamide adenine dinucleotide phosphate - reduced => 5-methyl-hexanoyl-ACP + Nicotinamide adenine dinucleotide phosphate | cytosol | 1.3.1.10 | Bacillus_altitudinis_S_1__.RAST.CDS.597 | -
5-methyl-hexanoyl-ACPmalonyl-[acyl-carrier-protein] C-acyltransferase (decarboxylating) | 5-methyl-hexanoyl-ACP + proton + Malonyl-[acyl-carrier protein] => 7-methyl-3-oxo-octanoyl-ACP + acyl carrier protein + Carbon dioxide | cytosol | 2.3.1.41 | (Bacillus_altitudinis_S_1__.RAST.CDS.3510 or Bacillus_altitudinis_S_1__.RAST.CDS.399) and Bacillus_altitudinis_S_1__.RAST.CDS.400 | -
7-methyl-3-oxo-octanoyl-ACPNADP+ oxidoreductase | 7-methyl-3-oxo-octanoyl-ACP + proton + Nicotinamide adenine dinucleotide phosphate - reduced <=> 7-methyl-3-hydroxy-octanoyl-ACP + Nicotinamide adenine dinucleotide phosphate | cytosol | 1.1.1.100 | Bacillus_altitudinis_S_1__.RAST.CDS.704 or Bacillus_altitudinis_S_1__.RAST.CDS.3354 or Bacillus_altitudinis_S_1__.RAST.CDS.2452 or Bacillus_altitudinis_S_1__.RAST.CDS.1548 or Bacillus_altitudinis_S_1__.RAST.CDS.3103 or Bacillus_altitudinis_S_1__.RAST.CDS.3073 | -
7-methyl-3-hydroxy-octanoyl-ACP hydro-lyase | 7-methyl-3-hydroxy-octanoyl-ACP => 7-methyl-trans-oct-2-enoyl-ACP + Water | cytosol | 4.2.1.59 | - | -
7mtoct2eACP[c][e]:nad[c]P+ oxidoreductase (A-specific) | 7-methyl-trans-oct-2-enoyl-ACP + proton + Nicotinamide adenine dinucleotide phosphate - reduced => 7-methyl-octanoyl-ACP + Nicotinamide adenine dinucleotide phosphate | cytosol | 1.3.1.10 | Bacillus_altitudinis_S_1__.RAST.CDS.597 | -
7-methyl-octanoyl-ACPmalonyl-[acyl-carrier-protein] C-acyltransferase (decarboxylating) | 7-methyl-octanoyl-ACP + proton + Malonyl-[acyl-carrier protein] => 9-methyl-3-oxo-decanoyl-ACP + acyl carrier protein + Carbon dioxide | cytosol | 2.3.1.41 | (Bacillus_altitudinis_S_1__.RAST.CDS.3510 or Bacillus_altitudinis_S_1__.RAST.CDS.399) and Bacillus_altitudinis_S_1__.RAST.CDS.400 | -
9-methyl-3-oxo-decanoyl-ACPNADP+ oxidoreductase | 9-methyl-3-oxo-decanoyl-ACP + proton + Nicotinamide adenine dinucleotide phosphate - reduced <=> 9-methyl-3-hydroxy-decanoyl-ACP + Nicotinamide adenine dinucleotide phosphate | cytosol | 1.1.1.100 | Bacillus_altitudinis_S_1__.RAST.CDS.2452 or Bacillus_altitudinis_S_1__.RAST.CDS.3354 or Bacillus_altitudinis_S_1__.RAST.CDS.704 or Bacillus_altitudinis_S_1__.RAST.CDS.3073 or Bacillus_altitudinis_S_1__.RAST.CDS.1548 or Bacillus_altitudinis_S_1__.RAST.CDS.3103 | -
9-methyl-3-hydroxy-decanoyl-ACP hydro-lyase | 9-methyl-3-hydroxy-decanoyl-ACP => 9-methyl-trans-dec-2-enoyl-ACP + Water | cytosol | 4.2.1.59 | - | -
9mtdec2eACP[c][e]:nad[c]P+ oxidoreductase (A-specific | 9-methyl-trans-dec-2-enoyl-ACP + proton + Nicotinamide adenine dinucleotide phosphate - reduced => 9-methyl-decanoyl-ACP + Nicotinamide adenine dinucleotide phosphate | cytosol | 1.3.1.10 | Bacillus_altitudinis_S_1__.RAST.CDS.597 | -
9-methyl-decanoyl-ACPmalonyl-[acyl-carrier-protein] C-acyltransferase (decarboxylating) | 9-methyl-decanoyl-ACP + proton + Malonyl-[acyl-carrier protein] => 11-methyl-3-oxo-dodecanoyl-ACP + acyl carrier protein + Carbon dioxide | cytosol | 2.3.1.41 | Bacillus_altitudinis_S_1__.RAST.CDS.400 and (Bacillus_altitudinis_S_1__.RAST.CDS.3510 or Bacillus_altitudinis_S_1__.RAST.CDS.399) | -
11-methyl-3-oxo-dodecanoyl-ACPNADP+ oxidoreductase | 11-methyl-3-oxo-dodecanoyl-ACP + proton + Nicotinamide adenine dinucleotide phosphate - reduced <=> 11-methyl-3-hydroxy-dodecanoyl-ACP + Nicotinamide adenine dinucleotide phosphate | cytosol | 1.1.1.100 | Bacillus_altitudinis_S_1__.RAST.CDS.704 or Bacillus_altitudinis_S_1__.RAST.CDS.2452 or Bacillus_altitudinis_S_1__.RAST.CDS.3354 or Bacillus_altitudinis_S_1__.RAST.CDS.1548 or Bacillus_altitudinis_S_1__.RAST.CDS.3103 or Bacillus_altitudinis_S_1__.RAST.CDS.3073 | -
11-methyl-3-hydroxy-dodecanoyl-ACP hydro-lyase | 11-methyl-3-hydroxy-dodecanoyl-ACP => 11-methyl-trans-dodec-2-enoyl-ACP + Water | cytosol | 4.2.1.59 | - | -
11mtddec2eACP[c][e]:nad[c]P+ oxidoreductase (A-specific) | 11-methyl-trans-dodec-2-enoyl-ACP + proton + Nicotinamide adenine dinucleotide phosphate - reduced => 11-methyl-dodecanoyl-ACP + Nicotinamide adenine dinucleotide phosphate | cytosol | 1.3.1.10 | Bacillus_altitudinis_S_1__.RAST.CDS.597 | -
11-methyl-dodecanoyl-ACPmalonyl-[acyl-carrier-protein] C-acyltransferase (decarboxylating) | 11-methyl-dodecanoyl-ACP + proton + Malonyl-[acyl-carrier protein] => 13-methyl-3-oxo-tetra-decanoyl-ACP + acyl carrier protein + Carbon dioxide | cytosol | 2.3.1.41 | (Bacillus_altitudinis_S_1__.RAST.CDS.399 or Bacillus_altitudinis_S_1__.RAST.CDS.3510) and Bacillus_altitudinis_S_1__.RAST.CDS.400 | -
13-methyl-3-oxo-tetra-decanoyl-ACPNADP+ oxidoreductase | 13-methyl-3-oxo-tetra-decanoyl-ACP + proton + Nicotinamide adenine dinucleotide phosphate - reduced <=> 13-methyl-3-hydroxy-tetra-decanoyl-ACP + Nicotinamide adenine dinucleotide phosphate | cytosol | 1.1.1.100 | Bacillus_altitudinis_S_1__.RAST.CDS.3073 or Bacillus_altitudinis_S_1__.RAST.CDS.1548 or Bacillus_altitudinis_S_1__.RAST.CDS.3103 or Bacillus_altitudinis_S_1__.RAST.CDS.2452 or Bacillus_altitudinis_S_1__.RAST.CDS.3354 or Bacillus_altitudinis_S_1__.RAST.CDS.704 | -
13-methyl-3-hydroxy-tetra-decanoyl-ACP hydro-lyase | 13-methyl-3-hydroxy-tetra-decanoyl-ACP => 13-methyl-trans-tetra-dec-2-enoyl-ACP + Water | cytosol | 4.2.1.59 | - | -
13mtmrs2eACP[c][e]:nad[c]P+ oxidoreductase (A-specific) | 13-methyl-trans-tetra-dec-2-enoyl-ACP + proton + Nicotinamide adenine dinucleotide phosphate - reduced => 13-methyl-tetra-decanoyl-ACP + Nicotinamide adenine dinucleotide phosphate | cytosol | 1.3.1.10 | Bacillus_altitudinis_S_1__.RAST.CDS.597 | -
13-methyl-tetra-decanoyl-ACPmalonyl-[acyl-carrier-protein] C-acyltransferase (decarboxylating) | 13-methyl-tetra-decanoyl-ACP + proton + Malonyl-[acyl-carrier protein] => 15-methyl-3-oxo-hexa-decanoyl-ACP + acyl carrier protein + Carbon dioxide | cytosol | 2.3.1.41 | (Bacillus_altitudinis_S_1__.RAST.CDS.399 or Bacillus_altitudinis_S_1__.RAST.CDS.3510) and Bacillus_altitudinis_S_1__.RAST.CDS.400 | -
15-methyl-3-oxo-hexa-decanoyl-ACPNADP+ oxidoreductase | 15-methyl-3-oxo-hexa-decanoyl-ACP + proton + Nicotinamide adenine dinucleotide phosphate - reduced <=> 15-methyl-3-hydroxy-hexa-decanoyl-ACP + Nicotinamide adenine dinucleotide phosphate | cytosol | 1.1.1.100 | Bacillus_altitudinis_S_1__.RAST.CDS.2452 or Bacillus_altitudinis_S_1__.RAST.CDS.3354 or Bacillus_altitudinis_S_1__.RAST.CDS.704 or Bacillus_altitudinis_S_1__.RAST.CDS.3073 or Bacillus_altitudinis_S_1__.RAST.CDS.1548 or Bacillus_altitudinis_S_1__.RAST.CDS.3103 | -
15-methyl-3-hydroxy-hexa-decanoyl-ACP hydro-lyase | 15-methyl-3-hydroxy-hexa-decanoyl-ACP => 15-methyl-trans-hexa-dec-2-enoyl-ACP + Water | cytosol | 4.2.1.59 | - | -
15mtpalm2eACP[c][e]:nad[c]P+ oxidoreductase (A-specific) | 15-methyl-trans-hexa-dec-2-enoyl-ACP + proton + Nicotinamide adenine dinucleotide phosphate - reduced => 15-methyl-hexa-decanoyl-ACP + Nicotinamide adenine dinucleotide phosphate | cytosol | 1.3.1.10 | Bacillus_altitudinis_S_1__.RAST.CDS.597 | -
15-methyl-trans-hexa-dec-2-enoyl-ACPNAD+ oxidoreductase (A-specific) | 15-methyl-trans-hexa-dec-2-enoyl-ACP + proton + Nicotinamide adenine dinucleotide - reduced => 15-methyl-hexa-decanoyl-ACP + Nicotinamide adenine dinucleotide | cytosol | 1.3.1.9 | Bacillus_altitudinis_S_1__.RAST.CDS.204 | -
13-methyl-trans-tetra-dec-2-enoyl-ACPNAD+ oxidoreductase (A-specific) | 13-methyl-trans-tetra-dec-2-enoyl-ACP + proton + Nicotinamide adenine dinucleotide - reduced => 13-methyl-tetra-decanoyl-ACP + Nicotinamide adenine dinucleotide | cytosol | 1.3.1.9 | Bacillus_altitudinis_S_1__.RAST.CDS.204 | -
11-methyl-trans-dodec-2-enoyl-ACPNAD+ oxidoreductase (A-specific) | 11-methyl-trans-dodec-2-enoyl-ACP + proton + Nicotinamide adenine dinucleotide - reduced => 11-methyl-dodecanoyl-ACP + Nicotinamide adenine dinucleotide | cytosol | 1.3.1.9 | Bacillus_altitudinis_S_1__.RAST.CDS.204 | -
9-methyl-trans-dec-2-enoyl-ACPNAD+ oxidoreductase (A-specific) | 9-methyl-trans-dec-2-enoyl-ACP + proton + Nicotinamide adenine dinucleotide - reduced => 9-methyl-decanoyl-ACP + Nicotinamide adenine dinucleotide | cytosol | 1.3.1.9 | Bacillus_altitudinis_S_1__.RAST.CDS.204 | -
7-methyl-trans-oct-2-enoyl-ACPNAD+ oxidoreductase (A-specific) | 7-methyl-trans-oct-2-enoyl-ACP + proton + Nicotinamide adenine dinucleotide - reduced => 7-methyl-octanoyl-ACP + Nicotinamide adenine dinucleotide | cytosol | 1.3.1.9 | Bacillus_altitudinis_S_1__.RAST.CDS.204 | -
5-methyl-trans-hex-2-enoyl-ACPNAD+ oxidoreductase (A-specific) | 5-methyl-trans-hex-2-enoyl-ACP + proton + Nicotinamide adenine dinucleotide - reduced => 5-methyl-hexanoyl-ACP + Nicotinamide adenine dinucleotide | cytosol | 1.3.1.9 | Bacillus_altitudinis_S_1__.RAST.CDS.204 | -
4-methyl-3-oxo-hexanoyl-ACPmalonyl-[acyl-carrier-protein] C-acyltransferase (decarboxylating) | 2-methylbutanoyl-ACP,2-methylbutyryl-ACP + proton + Malonyl-[acyl-carrier protein] => 4-methyl-3-oxo-hexanoyl-ACP + acyl carrier protein + Carbon dioxide | cytosol | 2.3.1.41 | (Bacillus_altitudinis_S_1__.RAST.CDS.3510 or Bacillus_altitudinis_S_1__.RAST.CDS.399) and Bacillus_altitudinis_S_1__.RAST.CDS.400 | -
4-methyl-3-oxo-hexanoyl-ACPNADP+ oxidoreductase | 4-methyl-3-oxo-hexanoyl-ACP + proton + Nicotinamide adenine dinucleotide phosphate - reduced <=> 4-methyl-3-hydroxy-hexanoyl-ACP + Nicotinamide adenine dinucleotide phosphate | cytosol | 1.1.1.100 | Bacillus_altitudinis_S_1__.RAST.CDS.3073 or Bacillus_altitudinis_S_1__.RAST.CDS.3103 or Bacillus_altitudinis_S_1__.RAST.CDS.1548 or Bacillus_altitudinis_S_1__.RAST.CDS.2452 or Bacillus_altitudinis_S_1__.RAST.CDS.3354 or Bacillus_altitudinis_S_1__.RAST.CDS.704 | -
4-methyl-3-hydroxy-hexanoyl-ACP hydro-lyase | 4-methyl-3-hydroxy-hexanoyl-ACP => 4-methyl-trans-hex-2-enoyl-ACP + Water | cytosol | 4.2.1.59 | - | -
4mthex2eACP[c][e]:nad[c]P+ oxidoreductase (A-specific) | 4-methyl-trans-hex-2-enoyl-ACP + proton + Nicotinamide adenine dinucleotide phosphate - reduced => 4-methyl-hexanoyl-ACP + Nicotinamide adenine dinucleotide phosphate | cytosol | 1.3.1.10 | Bacillus_altitudinis_S_1__.RAST.CDS.597 | -
4-methyl-hexanoyl-ACPmalonyl-[acyl-carrier-protein] C-acyltransferase (decarboxylating) | 4-methyl-hexanoyl-ACP + proton + Malonyl-[acyl-carrier protein] => 6-methyl-3-oxo-octanoyl-ACP + acyl carrier protein + Carbon dioxide | cytosol | 2.3.1.41 | (Bacillus_altitudinis_S_1__.RAST.CDS.3510 or Bacillus_altitudinis_S_1__.RAST.CDS.399) and Bacillus_altitudinis_S_1__.RAST.CDS.400 | -
6-methyl-3-oxo-octanoyl-ACPNADP+ oxidoreductase | 6-methyl-3-oxo-octanoyl-ACP + proton + Nicotinamide adenine dinucleotide phosphate - reduced <=> 6-methyl-3-hydroxy-octanoyl-ACP + Nicotinamide adenine dinucleotide phosphate | cytosol | 1.1.1.100 | Bacillus_altitudinis_S_1__.RAST.CDS.2452 or Bacillus_altitudinis_S_1__.RAST.CDS.3354 or Bacillus_altitudinis_S_1__.RAST.CDS.704 or Bacillus_altitudinis_S_1__.RAST.CDS.3073 or Bacillus_altitudinis_S_1__.RAST.CDS.3103 or Bacillus_altitudinis_S_1__.RAST.CDS.1548 | -
6-methyl-3-hydroxy-octanoyl-ACP hydro-lyase | 6-methyl-3-hydroxy-octanoyl-ACP => 6-methyl-trans-oct-2-enoyl-ACP + Water | cytosol | 4.2.1.59 | - | -
6mtoct2eACP[c][e]:nad[c]P+ oxidoreductase (A-specific) | 6-methyl-trans-oct-2-enoyl-ACP + proton + Nicotinamide adenine dinucleotide phosphate - reduced => 6-methyl-octanoyl-ACP + Nicotinamide adenine dinucleotide phosphate | cytosol | 1.3.1.10 | Bacillus_altitudinis_S_1__.RAST.CDS.597 | -
6-methyl-octanoyl-ACPmalonyl-[acyl-carrier-protein] C-acyltransferase (decarboxylating) | 6-methyl-octanoyl-ACP + proton + Malonyl-[acyl-carrier protein] => 8-methyl-3-oxo-decanoyl-ACP + acyl carrier protein + Carbon dioxide | cytosol | 2.3.1.41 | Bacillus_altitudinis_S_1__.RAST.CDS.400 and (Bacillus_altitudinis_S_1__.RAST.CDS.399 or Bacillus_altitudinis_S_1__.RAST.CDS.3510) | -
8-methyl-3-oxo-decanoyl-ACPNADP+ oxidoreductase | 8-methyl-3-oxo-decanoyl-ACP + proton + Nicotinamide adenine dinucleotide phosphate - reduced <=> 8-methyl-3-hydroxy-decanoyl-ACP + Nicotinamide adenine dinucleotide phosphate | cytosol | 1.1.1.100 | Bacillus_altitudinis_S_1__.RAST.CDS.3073 or Bacillus_altitudinis_S_1__.RAST.CDS.1548 or Bacillus_altitudinis_S_1__.RAST.CDS.3103 or Bacillus_altitudinis_S_1__.RAST.CDS.3354 or Bacillus_altitudinis_S_1__.RAST.CDS.2452 or Bacillus_altitudinis_S_1__.RAST.CDS.704 | -
8-methyl-3-hydroxy-decanoyl-ACP hydro-lyase | 8-methyl-3-hydroxy-decanoyl-ACP => 8-methyl-trans-dec-2-enoyl-ACP + Water | cytosol | 4.2.1.59 | - | -
8mtdec2eACP[c][e]:nad[c]P+ oxidoreductase (A-specific) | 8-methyl-trans-dec-2-enoyl-ACP + proton + Nicotinamide adenine dinucleotide phosphate - reduced => 8-methyl-decanoyl-ACP + Nicotinamide adenine dinucleotide phosphate | cytosol | 1.3.1.10 | Bacillus_altitudinis_S_1__.RAST.CDS.597 | -
8-methyl-decanoyl-ACPmalonyl-[acyl-carrier-protein] C-acyltransferase (decarboxylating) | 8-methyl-decanoyl-ACP + proton + Malonyl-[acyl-carrier protein] => 10-methyl-3-oxo-dodecanoyl-ACP + acyl carrier protein + Carbon dioxide | cytosol | 2.3.1.41 | (Bacillus_altitudinis_S_1__.RAST.CDS.399 or Bacillus_altitudinis_S_1__.RAST.CDS.3510) and Bacillus_altitudinis_S_1__.RAST.CDS.400 | -
10-methyl-3-oxo-dodecanoyl-ACPNADP+ oxidoreductase | 10-methyl-3-oxo-dodecanoyl-ACP + proton + Nicotinamide adenine dinucleotide phosphate - reduced <=> 10-methyl-3-hydroxy-dodecanoyl-ACP + Nicotinamide adenine dinucleotide phosphate | cytosol | 1.1.1.100 | Bacillus_altitudinis_S_1__.RAST.CDS.3103 or Bacillus_altitudinis_S_1__.RAST.CDS.1548 or Bacillus_altitudinis_S_1__.RAST.CDS.3073 or Bacillus_altitudinis_S_1__.RAST.CDS.704 or Bacillus_altitudinis_S_1__.RAST.CDS.3354 or Bacillus_altitudinis_S_1__.RAST.CDS.2452 | -
10-methyl-3-hydroxy-dodecanoyl-ACP hydro-lyase | 10-methyl-3-hydroxy-dodecanoyl-ACP => 10-methyl-trans-dodec-2-enoyl-ACP + Water | cytosol | 4.2.1.59 | - | -
10mtddec2eACP[c][e]:nad[c]P+ oxidoreductase (A-specific) | 10-methyl-trans-dodec-2-enoyl-ACP + proton + Nicotinamide adenine dinucleotide phosphate - reduced => 10-methyl-dodecanoyl-ACP + Nicotinamide adenine dinucleotide phosphate | cytosol | 1.3.1.10 | Bacillus_altitudinis_S_1__.RAST.CDS.597 | -
10-methyl-dodecanoyl-ACPmalonyl-[acyl-carrier-protein] C-acyltransferase (decarboxylating) | 10-methyl-dodecanoyl-ACP + proton + Malonyl-[acyl-carrier protein] => 12-methyl-3-oxo-tetra-decanoyl-ACP + acyl carrier protein + Carbon dioxide | cytosol | 2.3.1.41 | Bacillus_altitudinis_S_1__.RAST.CDS.400 and (Bacillus_altitudinis_S_1__.RAST.CDS.3510 or Bacillus_altitudinis_S_1__.RAST.CDS.399) | -
12-methyl-3-oxo-tetra-decanoyl-ACPNADP+ oxidoreductase | 12-methyl-3-oxo-tetra-decanoyl-ACP + proton + Nicotinamide adenine dinucleotide phosphate - reduced <=> 12-methyl-3-hydroxy-tetra-decanoyl-ACP + Nicotinamide adenine dinucleotide phosphate | cytosol | 1.1.1.100 | Bacillus_altitudinis_S_1__.RAST.CDS.3073 or Bacillus_altitudinis_S_1__.RAST.CDS.1548 or Bacillus_altitudinis_S_1__.RAST.CDS.3103 or Bacillus_altitudinis_S_1__.RAST.CDS.2452 or Bacillus_altitudinis_S_1__.RAST.CDS.3354 or Bacillus_altitudinis_S_1__.RAST.CDS.704 | -
12-methyl-3-hydroxy-tetra-decanoyl-ACP hydro-lyase | 12-methyl-3-hydroxy-tetra-decanoyl-ACP => 12-methyl-trans-tetra-dec-2-enoyl-ACP + Water | cytosol | 4.2.1.59 | - | -
12mtmrs2eACP[c][e]:nad[c]P+ oxidoreductase (A-specific) | 12-methyl-trans-tetra-dec-2-enoyl-ACP + proton + Nicotinamide adenine dinucleotide phosphate - reduced => 12-methyl-tetra-decanoyl-ACP + Nicotinamide adenine dinucleotide phosphate | cytosol | 1.3.1.10 | Bacillus_altitudinis_S_1__.RAST.CDS.597 | -
12-methyl-tetra-decanoyl-ACPmalonyl-[acyl-carrier-protein] C-acyltransferase (decarboxylating) | 12-methyl-tetra-decanoyl-ACP + proton + Malonyl-[acyl-carrier protein] => 14-methyl-3-oxo-hexa-decanoyl-ACP + acyl carrier protein + Carbon dioxide | cytosol | 2.3.1.41 | Bacillus_altitudinis_S_1__.RAST.CDS.400 and (Bacillus_altitudinis_S_1__.RAST.CDS.3510 or Bacillus_altitudinis_S_1__.RAST.CDS.399) | -
14-methyl-3-oxo-hexa-decanoyl-ACPNADP+ oxidoreductase | 14-methyl-3-oxo-hexa-decanoyl-ACP + proton + Nicotinamide adenine dinucleotide phosphate - reduced <=> 14-methyl-3-hydroxy-hexa-decanoyl-ACP + Nicotinamide adenine dinucleotide phosphate | cytosol | 1.1.1.100 | Bacillus_altitudinis_S_1__.RAST.CDS.704 or Bacillus_altitudinis_S_1__.RAST.CDS.2452 or Bacillus_altitudinis_S_1__.RAST.CDS.3354 or Bacillus_altitudinis_S_1__.RAST.CDS.1548 or Bacillus_altitudinis_S_1__.RAST.CDS.3103 or Bacillus_altitudinis_S_1__.RAST.CDS.3073 | -
14-methyl-3-hydroxy-hexa-decanoyl-ACP hydro-lyase | 14-methyl-3-hydroxy-hexa-decanoyl-ACP => 14-methyl-trans-hexa-dec-2-enoyl-ACP + Water | cytosol | 4.2.1.59 | - | -
14mtpalm2eACP[c][e]:nad[c]P+ oxidoreductase (A-specific) | 14-methyl-trans-hexa-dec-2-enoyl-ACP + proton + Nicotinamide adenine dinucleotide phosphate - reduced => 14-methyl-hexa-decanoyl-ACP + Nicotinamide adenine dinucleotide phosphate | cytosol | 1.3.1.10 | Bacillus_altitudinis_S_1__.RAST.CDS.597 | -
14-methyl-trans-hexa-dec-2-enoyl-ACPNAD+ oxidoreductase (A-specific) | 14-methyl-trans-hexa-dec-2-enoyl-ACP + proton + Nicotinamide adenine dinucleotide - reduced => 14-methyl-hexa-decanoyl-ACP + Nicotinamide adenine dinucleotide | cytosol | 1.3.1.9 | Bacillus_altitudinis_S_1__.RAST.CDS.204 | -
12-methyl-trans-tetra-dec-2-enoyl-ACPNAD+ oxidoreductase (A-specific) | 12-methyl-trans-tetra-dec-2-enoyl-ACP + proton + Nicotinamide adenine dinucleotide - reduced => 12-methyl-tetra-decanoyl-ACP + Nicotinamide adenine dinucleotide | cytosol | 1.3.1.9 | Bacillus_altitudinis_S_1__.RAST.CDS.204 | -
10-methyl-trans-dodec-2-enoyl-ACPNAD+ oxidoreductase (A-specific) | 10-methyl-trans-dodec-2-enoyl-ACP + proton + Nicotinamide adenine dinucleotide - reduced => 10-methyl-dodecanoyl-ACP + Nicotinamide adenine dinucleotide | cytosol | 1.3.1.9 | Bacillus_altitudinis_S_1__.RAST.CDS.204 | -
8-methyl-trans-dec-2-enoyl-ACPNAD+ oxidoreductase (A-specific) | 8-methyl-trans-dec-2-enoyl-ACP + proton + Nicotinamide adenine dinucleotide - reduced => 8-methyl-decanoyl-ACP + Nicotinamide adenine dinucleotide | cytosol | 1.3.1.9 | Bacillus_altitudinis_S_1__.RAST.CDS.204 | -
6-methyl-trans-oct-2-enoyl-ACPNAD+ oxidoreductase (A-specific) | 6-methyl-trans-oct-2-enoyl-ACP + proton + Nicotinamide adenine dinucleotide - reduced => 6-methyl-octanoyl-ACP + Nicotinamide adenine dinucleotide | cytosol | 1.3.1.9 | Bacillus_altitudinis_S_1__.RAST.CDS.204 | -
4-methyl-trans-hex-2-enoyl-ACPNAD+ oxidoreductase (A-specific) | 4-methyl-trans-hex-2-enoyl-ACP + proton + Nicotinamide adenine dinucleotide - reduced => 4-methyl-hexanoyl-ACP + Nicotinamide adenine dinucleotide | cytosol | 1.3.1.9 | Bacillus_altitudinis_S_1__.RAST.CDS.204 | -
enoyl-[acyl-carrier-protein] reductase (NADH) (n-C10:0) | proton + Nicotinamide adenine dinucleotide - reduced + trans-Dec-2-enoyl-[acyl-carrier protein] => Decanoyl-ACP (n-C10:0ACP) + Nicotinamide adenine dinucleotide | cytosol | 1.3.1.9 | Bacillus_altitudinis_S_1__.RAST.CDS.204 | -
3-oxoacyl-[acyl-carrier-protein] synthase (n-C12:0) | Decanoyl-ACP (n-C10:0ACP) + proton + Malonyl-[acyl-carrier protein] => 3-Oxododecanoyl-[acyl-carrier protein] + acyl carrier protein + Carbon dioxide | cytosol | 2.3.1.41 | Bacillus_altitudinis_S_1__.RAST.CDS.400 and (Bacillus_altitudinis_S_1__.RAST.CDS.399 or Bacillus_altitudinis_S_1__.RAST.CDS.3510) | -
3-oxoacyl-[acyl-carrier-protein] reductase (n-C12:0) | 3-Oxododecanoyl-[acyl-carrier protein] + proton + Nicotinamide adenine dinucleotide phosphate - reduced <=> (R)-3-Hydroxydodecanoyl-[acyl-carrier protein] + Nicotinamide adenine dinucleotide phosphate | cytosol | 1.1.1.100 | Bacillus_altitudinis_S_1__.RAST.CDS.704 or Bacillus_altitudinis_S_1__.RAST.CDS.2452 or Bacillus_altitudinis_S_1__.RAST.CDS.3354 or Bacillus_altitudinis_S_1__.RAST.CDS.3103 or Bacillus_altitudinis_S_1__.RAST.CDS.1548 or Bacillus_altitudinis_S_1__.RAST.CDS.3073 | -
enoyl-[acyl-carrier-protein] reductase (NADPH) (n-C10:0) | proton + Nicotinamide adenine dinucleotide phosphate - reduced + trans-Dec-2-enoyl-[acyl-carrier protein] => Decanoyl-ACP (n-C10:0ACP) + Nicotinamide adenine dinucleotide phosphate | cytosol | 1.3.1.10 | Bacillus_altitudinis_S_1__.RAST.CDS.597 | -
10mtundec2eACP[c][e]:nad[c]P+ oxidoreductase (A-specific) | 10-methyl-trans-undec-2-enoyl-ACP + proton + Nicotinamide adenine dinucleotide phosphate - reduced => 10-methyl-undecanoyl-ACP + Nicotinamide adenine dinucleotide phosphate | cytosol | 1.3.1.10 | Bacillus_altitudinis_S_1__.RAST.CDS.597 | -
10-methyl-undecanoyl-ACPmalonyl-[acyl-carrier-protein] C-acyltransferase (decarboxylating) | 10-methyl-undecanoyl-ACP + proton + Malonyl-[acyl-carrier protein] => 12-methyl-3-oxo-tridecanoyl-ACP + acyl carrier protein + Carbon dioxide | cytosol | 2.3.1.41 | Bacillus_altitudinis_S_1__.RAST.CDS.400 and (Bacillus_altitudinis_S_1__.RAST.CDS.399 or Bacillus_altitudinis_S_1__.RAST.CDS.3510) | -
12-methyl-3-oxo-tridecanoyl-ACPNADP+ oxidoreductase | 12-methyl-3-oxo-tridecanoyl-ACP + proton + Nicotinamide adenine dinucleotide phosphate - reduced <=> 12-methyl-3-hydroxy-tridecanoyl-ACP + Nicotinamide adenine dinucleotide phosphate | cytosol | 1.1.1.100 | Bacillus_altitudinis_S_1__.RAST.CDS.3073 or Bacillus_altitudinis_S_1__.RAST.CDS.3103 or Bacillus_altitudinis_S_1__.RAST.CDS.1548 or Bacillus_altitudinis_S_1__.RAST.CDS.2452 or Bacillus_altitudinis_S_1__.RAST.CDS.3354 or Bacillus_altitudinis_S_1__.RAST.CDS.704 | -
10-methyl-trans-undec-2-enoyl-ACPNAD+ oxidoreductase (A-specific) | 10-methyl-trans-undec-2-enoyl-ACP + proton + Nicotinamide adenine dinucleotide - reduced => 10-methyl-undecanoyl-ACP + Nicotinamide adenine dinucleotide | cytosol | 1.3.1.9 | Bacillus_altitudinis_S_1__.RAST.CDS.204 | -
enoyl-[acyl-carrier-protein] reductase (NADH) (n-C12:0) | proton + Nicotinamide adenine dinucleotide - reduced + trans-Dodec-2-enoyl-[acyl-carrier protein] => Dodecanoyl-ACP (n-C12:0ACP) + Nicotinamide adenine dinucleotide | cytosol | 1.3.1.9 | Bacillus_altitudinis_S_1__.RAST.CDS.204 | -
3-oxoacyl-[acyl-carrier-protein] synthase (n-C14:0) | Dodecanoyl-ACP (n-C12:0ACP) + proton + Malonyl-[acyl-carrier protein] => 3-Oxotetradecanoyl-[acyl-carrier protein] + acyl carrier protein + Carbon dioxide | cytosol | 2.3.1.41 | Bacillus_altitudinis_S_1__.RAST.CDS.400 and (Bacillus_altitudinis_S_1__.RAST.CDS.3510 or Bacillus_altitudinis_S_1__.RAST.CDS.399) | -
3-oxoacyl-[acyl-carrier-protein] reductase (n-C14:0) | 3-Oxotetradecanoyl-[acyl-carrier protein] + proton + Nicotinamide adenine dinucleotide phosphate - reduced <=> (R)-3-Hydroxytetradecanoyl-[acyl-carrier protein] + Nicotinamide adenine dinucleotide phosphate | cytosol | 1.1.1.100 | Bacillus_altitudinis_S_1__.RAST.CDS.3103 or Bacillus_altitudinis_S_1__.RAST.CDS.1548 or Bacillus_altitudinis_S_1__.RAST.CDS.3073 or Bacillus_altitudinis_S_1__.RAST.CDS.704 or Bacillus_altitudinis_S_1__.RAST.CDS.3354 or Bacillus_altitudinis_S_1__.RAST.CDS.2452 | -
enoyl-[acyl-carrier-protein] reductase (NADPH) (n-C12:0) | proton + Nicotinamide adenine dinucleotide phosphate - reduced + trans-Dodec-2-enoyl-[acyl-carrier protein] => Dodecanoyl-ACP (n-C12:0ACP) + Nicotinamide adenine dinucleotide phosphate | cytosol | 1.3.1.10 | Bacillus_altitudinis_S_1__.RAST.CDS.597 | -

Subsystem: Fatty acid synthesis